Pathway: Biosynthesis of amino acids - Chlamydia psittaci Mat116
KEGG pathway cpsa01230
Organism: Chlamydia psittaci Mat116 (Prokaryotes > Bacteria > Chlamydiota > Chlamydia)
Derived from the reference map by orthology, which does not show that the pathway is active here.
Class: Pathway map

[Shikimate pathway, phosphoenolpyruvate + erythrose-4P => chorismate (module M00022, complete in this genome)]
(1) Phosphoenolpyruvate + D-Erythrose 4-phosphate => 2-Dehydro-3-deoxy-D-arabino-heptonate 7-phosphate. Phosphoenolpyruvate + D-Erythrose 4-phosphate + H2O <=> 2-Dehydro-3-deoxy-D-arabino-heptonate 7-phosphate + Orthophosphate (R01826, EC 2.5.1.54). Catalysed by 3-deoxy-7-phosphoheptulonate synthase: AO9_01395.
(2) 2-Dehydro-3-deoxy-D-arabino-heptonate 7-phosphate => 3-Dehydroquinate. 2-Dehydro-3-deoxy-D-arabino-heptonate 7-phosphate <=> 3-Dehydroquinate + Orthophosphate (R03083, EC 4.2.3.4). Catalysed by 3-dehydroquinate synthase: aroB (AO9_03720).
(3) 3-Dehydroquinate => 3-Dehydroshikimate. 3-Dehydroquinate <=> 3-Dehydroshikimate + H2O (R03084, EC 4.2.1.10). Catalysed by 3-dehydroquinate dehydratase / shikimate dehydrogenase: aroDE (AO9_03725).
(4) 3-Dehydroshikimate => Shikimate. Shikimate + NADP+ <=> 3-Dehydroshikimate + NADPH + H+ (R02413, EC 1.1.1.25). Catalysed by 3-dehydroquinate dehydratase / shikimate dehydrogenase: aroDE.
(5) Shikimate => Shikimate 3-phosphate. ATP + Shikimate <=> ADP + Shikimate 3-phosphate (R02412, EC 2.7.1.71). Catalysed by shikimate kinase: AO9_03710.
(6) Shikimate 3-phosphate => 5-O-(1-Carboxyvinyl)-3-phosphoshikimate. Phosphoenolpyruvate + Shikimate 3-phosphate <=> Orthophosphate + 5-O-(1-Carboxyvinyl)-3-phosphoshikimate (R03460, EC 2.5.1.19). Catalysed by 3-phosphoshikimate 1-carboxyvinyltransferase: AO9_03705.
(7) 5-O-(1-Carboxyvinyl)-3-phosphoshikimate => Chorismate. 5-O-(1-Carboxyvinyl)-3-phosphoshikimate <=> Chorismate + Orthophosphate (R01714, EC 4.2.3.5). Catalysed by chorismate synthase: AO9_03715.

[Glycolysis, core module involving three-carbon compounds (module M00002, complete in this genome)]
(1) Glycerone phosphate <=> D-Glyceraldehyde 3-phosphate. D-Glyceraldehyde 3-phosphate <=> Glycerone phosphate (R01015, EC 5.3.1.1). Catalysed by triosephosphate isomerase (TIM): tpiA (AO9_01650).
(2) D-Glyceraldehyde 3-phosphate <=> 3-Phospho-D-glyceroyl phosphate. D-Glyceraldehyde 3-phosphate + Orthophosphate + NAD+ <=> 3-Phospho-D-glyceroyl phosphate + NADH + H+ (R01061, EC 1.2.1.12). Catalysed by glyceraldehyde 3-phosphate dehydrogenase (phosphorylating): AO9_00605.
(3) 3-Phospho-D-glyceroyl phosphate <=> 3-Phospho-D-glycerate. ATP + 3-Phospho-D-glycerate <=> ADP + 3-Phospho-D-glyceroyl phosphate (R01512, EC 2.7.2.3). Catalysed by phosphoglycerate kinase: pgk (AO9_00325).
(4) 3-Phospho-D-glycerate <=> 2-Phospho-D-glycerate. 2-Phospho-D-glycerate <=> 3-Phospho-D-glycerate (R01518, EC 5.4.2.11). Catalysed by 2,3-bisphosphoglycerate-dependent phosphoglycerate mutase: AO9_04645.
(5) 2-Phospho-D-glycerate <=> Phosphoenolpyruvate. 2-Phospho-D-glycerate <=> Phosphoenolpyruvate + H2O (R00658, EC 4.2.1.11). Catalysed by enolase 1/2/3: eno (AO9_04950).
(6) Phosphoenolpyruvate => Pyruvate. ATP + Pyruvate <=> ADP + Phosphoenolpyruvate (R00200, EC 2.7.1.40). Catalysed by pyruvate kinase: AO9_03460.

[Pentose phosphate pathway, non-oxidative phase, fructose-6P => ribose-5P (module M00007, complete in this genome)]
(1) D-Fructose 6-phosphate + D-Glyceraldehyde 3-phosphate <=> D-Erythrose 4-phosphate + D-Xylulose 5-phosphate (R01067, EC 2.2.1.1). Catalysed by transketolase: AO9_04490.
(2) D-Erythrose 4-phosphate + D-Fructose 6-phosphate <=> Sedoheptulose 7-phosphate + D-Glyceraldehyde 3-phosphate. Sedoheptulose 7-phosphate + D-Glyceraldehyde 3-phosphate <=> D-Erythrose 4-phosphate + D-Fructose 6-phosphate (R08575, EC 2.2.1.2). Catalysed by transaldolase: AO9_03530.
(3) Sedoheptulose 7-phosphate + D-Glyceraldehyde 3-phosphate <=> D-Ribose 5-phosphate + D-Xylulose 5-phosphate (R01641, EC 2.2.1.1). Catalysed by transketolase: AO9_04490.
(4) D-Xylulose 5-phosphate <=> D-Ribulose 5-phosphate. D-Ribulose 5-phosphate <=> D-Xylulose 5-phosphate (R01529, EC 5.1.3.1). Catalysed by ribulose-phosphate 3-epimerase: AO9_02870.
(5) D-Ribulose 5-phosphate <=> D-Ribose 5-phosphate. D-Ribose 5-phosphate <=> D-Ribulose 5-phosphate (R01056, EC 5.3.1.6). Catalysed by ribose 5-phosphate isomerase A: AO9_03245.

[Lysine biosynthesis, DAP aminotransferase pathway, aspartate => lysine (module M00527, partly present)]
(1) L-Aspartate => 4-Phospho-L-aspartate. ATP + L-Aspartate <=> ADP + 4-Phospho-L-aspartate (R00480, EC 2.7.2.4). Catalysed by aspartate kinase: AO9_03645.
(2) 4-Phospho-L-aspartate => L-Aspartate 4-semialdehyde. L-Aspartate 4-semialdehyde + Orthophosphate + NADP+ <=> 4-Phospho-L-aspartate + NADPH + H+ (R02291, EC 1.2.1.11). Catalysed by aspartate-semialdehyde dehydrogenase: AO9_03650.
(3) L-Aspartate 4-semialdehyde => (2S,4S)-4-Hydroxy-2,3,4,5-tetrahydrodipicolinate. L-Aspartate 4-semialdehyde + Pyruvate <=> (2S,4S)-4-Hydroxy-2,3,4,5-tetrahydrodipicolinate + H2O (R10147, EC 4.3.3.7). Catalysed by 4-hydroxy-tetrahydrodipicolinate synthase: AO9_03640.
(4) (2S,4S)-4-Hydroxy-2,3,4,5-tetrahydrodipicolinate => 2,3,4,5-Tetrahydrodipicolinate. 2,3,4,5-Tetrahydrodipicolinate + NAD+ + H2O <=> (2S,4S)-4-Hydroxy-2,3,4,5-tetrahydrodipicolinate + NADH + H+ (R04198, EC 1.17.1.8). Catalysed by 4-hydroxy-tetrahydrodipicolinate reductase: AO9_03655. Alternatively: 2,3,4,5-Tetrahydrodipicolinate + NADP+ + H2O <=> (2S,4S)-4-Hydroxy-2,3,4,5-tetrahydrodipicolinate + NADPH + H+ (R04199, EC 1.17.1.8). Catalysed by 4-hydroxy-tetrahydrodipicolinate reductase: AO9_03655.
(5) 2,3,4,5-Tetrahydrodipicolinate => LL-2,6-Diaminoheptanedioate. LL-2,6-Diaminoheptanedioate + 2-Oxoglutarate <=> 2,3,4,5-Tetrahydrodipicolinate + L-Glutamate + H2O (R07613, EC 2.6.1.83). Catalysed by LL-diaminopimelate aminotransferase: AO9_01340.
(6) LL-2,6-Diaminoheptanedioate <=> meso-2,6-Diaminoheptanedioate (R02735, EC 5.1.1.7). Catalysed by diaminopimelate epimerase: dapF (AO9_01215).
(7) meso-2,6-Diaminoheptanedioate => L-Lysine. Reaction R00451. No gene is listed for this step.

[Further reactions]
  D-Fructose 6-phosphate <=> D-Fructose 1,6-bisphosphate. ATP + D-Fructose 6-phosphate <=> ADP + D-Fructose 1,6-bisphosphate (R00756, EC 2.7.1.11). Catalysed by 6-phosphofructokinase 1: AO9_03120.
  D-Fructose 1,6-bisphosphate <=> D-Glyceraldehyde 3-phosphate. D-Fructose 1,6-bisphosphate <=> Glycerone phosphate + D-Glyceraldehyde 3-phosphate (R01068, EC 4.1.2.13). Catalysed by fructose-bisphosphate aldolase, class I: AO9_02615.
  Phenylpyruvate => L-Phenylalanine. L-Phenylalanine + 2-Oxoglutarate <=> Phenylpyruvate + L-Glutamate (R00694, EC 2.6.1.1). Catalysed by aspartate aminotransferase: AO9_00025.
  3-(4-Hydroxyphenyl)pyruvate => L-Tyrosine. L-Tyrosine + 2-Oxoglutarate <=> 3-(4-Hydroxyphenyl)pyruvate + L-Glutamate (R00734, EC 2.6.1.1). Catalysed by aspartate aminotransferase: AO9_00025.
  L-Aspartate <=> Oxaloacetate. L-Aspartate + 2-Oxoglutarate <=> Oxaloacetate + L-Glutamate (R00355, EC 2.6.1.1). Catalysed by aspartate aminotransferase: AO9_00025.
  Glycine <=> L-Serine. 5,10-Methylenetetrahydrofolate + Glycine + H2O <=> Tetrahydrofolate + L-Serine (R00945, EC 2.1.2.1). Catalysed by glycine hydroxymethyltransferase: AO9_01205.

[Modules complete in this genome]
  Shikimate pathway, phosphoenolpyruvate + erythrose-4P => chorismate (M00022)
  Glycolysis, core module involving three-carbon compounds (M00002)
  Pentose phosphate pathway, non-oxidative phase, fructose-6P => ribose-5P (M00007)
